A KEGG organism pathway
Organism: Bacillus sp. YP1 (Prokaryotes > Bacteria > Bacilli > Bacillus)
The steps and any description are KEGG's general ones. This genome's genes are matched to them by orthology.

[Reactions]
(3S)-3-Hydroxyadipyl-CoA => 3-Oxoadipyl-CoA. (3S)-3-Hydroxyadipyl-CoA + NAD+ <=> 3-Oxoadipyl-CoA + NADH + H+ (R06941, EC 1.1.1.157). Catalysed by 3-hydroxybutyryl-CoA dehydrogenase: QF06_10270.
Phenylpyruvate <=> L-Phenylalanine. L-Phenylalanine + 2-Oxoglutarate <=> Phenylpyruvate + L-Glutamate (R00694, EC 2.6.1.1, 2.6.1.9). Catalysed by aspartate aminotransferase: QF06_09385; histidinol-phosphate aminotransferase: QF06_09505; aspartate aminotransferase: QF06_03725.
D-Phenylalanine <=> Phenylpyruvate. D-Phenylalanine + 2-Oxoglutarate <=> Phenylpyruvate + D-Glutamate (R01582, EC 2.6.1.21). Catalysed by D-alanine transaminase: QF06_03765.
L-Phenylalanine => Phenylpyruvate. L-Phenylalanine + H2O + Oxygen <=> Phenylpyruvate + Ammonia + Hydrogen peroxide (R00689, EC 1.4.3.2). Catalysed by L-amino-acid oxidase: QF06_08630.

The pathway described above: Phenylalanine metabolism - Bacillus sp. YP1
KEGG pathway bacy00360
Class: Metabolism > Amino acid metabolism
